Cardiolipin Biosynthesis CL(16:0/18:1(9Z)/22:5(7Z,10Z,13Z,16Z,19Z)/20:2(11Z,14Z)) (SMP0637196)

Organism: Rattus norvegicus
Category: Metabolite Pathway / Metabolic
Propagated by homology from SMP0206322

Description
Cardiolipin (CL) is an important component of the inner mitochondrial membrane where it constitutes about 20% of the total lipid composition. It is essential for the optimal function of numerous enzymes that are involved in mitochondrial energy metabolism (Wikipedia). Cardiolipin biosynthesis occurs mainly in the mitochondria, but there also exists an alternative synthesis route for CDP-diacylglycerol that takes place in the endoplasmic reticulum. This second route may supplement this pathway. All membrane-localized enzymes are coloured dark green in the image. First, dihydroxyacetone phosphate (or glycerone phosphate) from glycolysis is used by the cytosolic enzyme glycerol-3-phosphate dehydrogenase [NAD(+)] to synthesize sn-glycerol 3-phosphate. Second, the mitochondrial outer membrane enzyme glycerol-3-phosphate acyltransferase esterifies an acyl-group to the sn-1 position of sn-glycerol 3-phosphate to form 1-acyl-sn-glycerol 3-phosphate (lysophosphatidic acid or LPA). Third, the enzyme 1-acyl-sn-glycerol-3-phosphate acyltransferase converts LPA into phosphatidic acid (PA or 1,2-diacyl-sn-glycerol 3-phosphate) by esterifying an acyl-group to the sn-2 position of the glycerol backbone. PA is then transferred to the inner mitochondrial membrane to continue cardiolipin synthesis. Fourth, magnesium-dependent phosphatidate cytidylyltransferase catalyzes the conversion of PA into CDP-diacylglycerol. Fifth, CDP-diacylglycerol--glycerol-3-phosphate 3-phosphatidyltransferase synthesizes phosphatidylglycerophosphate (PGP). Sixth, phosphatidylglycerophosphatase and protein-tyrosine phosphatase dephosphorylates PGP to form phosphatidylglycerol (PG). Last, cardiolipin synthase catalyzes the synthesis of cardiolipin by transferring a phosphatidyl group from a second CDP-diacylglycerol to PG. It requires a divalent metal cation cofactor.

References
PMID 15057822, PMID 22673903, PMID 15489334, PMID 15632090